filtered-Reactions.tbl (DriesClose/Validation-PaRMMoSaHN): even iso-branched-chain fatty acid biosynthesis
Organism: an organism or community that the file does not name
24 reactions and 6 genes.

1. L-Leucine:2-oxoglutarate aminotransferase, EC 2.6.1.42
   2-Oxoglutarate + L-Leucine <=> L-Glutamate + 4MOP  (cytosol)
   Genes: BCPNCO_07695

2. L-Valine:2-oxoglutarate aminotransferase, EC 2.6.1.42
   2-Oxoglutarate + L-Valine <=> L-Glutamate + 3-Methyl-2-oxobutanoate  (cytosol)
   Genes: BCPNCO_07695

3. L-Isoleucine:2-oxoglutarate aminotransferase, EC 2.6.1.42
   2-Oxoglutarate + L-Isoleucine <=> L-Glutamate + 3MOP  (cytosol)
   Genes: BCPNCO_07695

4. Butyryl-[acyl-carrier protein]:malonyl-CoA C-acyltransferase(decarboxylating, oxoacyl- and enoyl-reducing), EC 1.3.1.9
   H+ + NADH + But-2-enoyl-[acyl-carrier protein] => NAD + Butyryl-ACP  (cytosol)
   Genes: BCPNCO_02550

5. butyryl-[acyl-carrier protein]:malonyl-[acyl-carrier-protein] C-acyltransferase (decarboxylating), EC 2.3.1.179, 2.3.1.41
   H+ + Butyryl-ACP + Malonyl-acyl-carrierprotein- => CO2 + ACP + 3-Oxohexanoyl-[acp]  (cytosol)
   Genes: BCPNCO_10345 or BCPNCO_18235 or BCPNCO_18260 or BCPNCO_19560

6. Tetradecanoyl-[acyl-carrier protein]:malonyl-CoA C-acyltransferase(decarboxylating, oxoacyl- and enoyl-reducing), EC 1.3.1.9
   H+ + NADH + (2E)-Tetradecenoyl-[acp] => NAD + Myristoyl-ACP  (cytosol)
   Genes: BCPNCO_02550

7. Tetradecanoyl-[acyl-carrier protein]:malonyl-[acyl-carrier-protein] C-acyltransferase (decarboxylating), EC 2.3.1.179, 2.3.1.41
   H+ + Myristoyl-ACP + Malonyl-acyl-carrierprotein- => CO2 + ACP + 3-oxohexadecanoyl-acp  (cytosol)
   Genes: BCPNCO_10345 or BCPNCO_18235 or BCPNCO_18260 or BCPNCO_19560

8. Dodecanoyl-[acyl-carrier protein]:malonyl-CoA C-acyltransferase(decarboxylating, oxoacyl- and enoyl-reducing), EC 1.3.1.9
   H+ + NADH + (2E)-Dodecenoyl-[acp] => NAD + Dodecanoyl-ACP  (cytosol)
   Genes: BCPNCO_02550

9. dodecanoyl-[acyl-carrier-protein]:malonyl-[acyl-carrier-protein] C-acyltransferase (decarboxylating), EC 2.3.1.179, 2.3.1.41
   H+ + Dodecanoyl-ACP + Malonyl-acyl-carrierprotein- => CO2 + ACP + 3-oxotetradecanoyl-acp  (cytosol)
   Genes: BCPNCO_10345 or BCPNCO_18235 or BCPNCO_18260 or BCPNCO_19560

10. Octanoyl-[acyl-carrier protein]:malonyl-CoA C-acyltransferase(decarboxylating, oxoacyl- and enoyl-reducing), EC 1.3.1.9
   H+ + NADH + (2E)-Octenoyl-[acp] => NAD + Octanoyl-ACP  (cytosol)
   Genes: BCPNCO_02550

11. Octanoyl-[acyl-carrier protein]:malonyl-[acyl-carrier-protein] C-acyltransferase (decarboxylating), EC 2.3.1.179, 2.3.1.41
   H+ + Octanoyl-ACP + Malonyl-acyl-carrierprotein- => CO2 + 3-oxodecanoyl-acp + ACP  (cytosol)
   Genes: BCPNCO_10345 or BCPNCO_18235 or BCPNCO_18260 or BCPNCO_19560

12. Hexanoyl-[acyl-carrier protein]:malonyl-CoA C-acyltransferase(decarboxylating, oxoacyl- and enoyl-reducing), EC 1.3.1.9
   H+ + NADH + (2E)-Hexenoyl-[acp] => NAD + Hexanoyl-ACP  (cytosol)
   Genes: BCPNCO_02550

13. hexanoyl-[acyl-carrier protein]:malonyl-[acyl-carrier-protein] C-acyltransferase (decarboxylating), EC 2.3.1.179, 2.3.1.41
   H+ + Hexanoyl-ACP + Malonyl-acyl-carrierprotein- => CO2 + ACP + 3-oxooctanoyl-acp  (cytosol)
   Genes: BCPNCO_10345 or BCPNCO_18235 or BCPNCO_18260 or BCPNCO_19560

14. Decanoyl-[acyl-carrier protein]:malonyl-CoA C-acyltransferase(decarboxylating, oxoacyl- and enoyl-reducing), EC 1.3.1.9
   H+ + NADH + (2E)-Decenoyl-[acp] => NAD + Decanoyl-ACP  (cytosol)
   Genes: BCPNCO_02550

15. Decanoyl-[acyl-carrier protein]:malonyl-[acyl-carrier-protein] C-acyltransferase (decarboxylating), EC 2.3.1.179, 2.3.1.41
   H+ + Decanoyl-ACP + Malonyl-acyl-carrierprotein- => CO2 + ACP + 3-oxododecanoyl-acp  (cytosol)
   Genes: BCPNCO_10345 or BCPNCO_18235 or BCPNCO_18260 or BCPNCO_19560

16. Hexadecanoyl-[acyl-carrier protein]:malonyl-CoA C-acyltransferase(decarboxylating, oxoacyl- and enoyl-reducing), EC 1.3.1.9
   H+ + NADH + (2E)-Hexadecenoyl-[acp] => NAD + hexadecanoyl-acp  (cytosol)
   Genes: BCPNCO_02550

17. Acyl-[acyl-carrier-protein]:malonyl-[acyl-carrier-protein] C-acyltransferase (decarboxylating), EC 2.3.1.179, 2.3.1.41
   H+ + Malonyl-acyl-carrierprotein- + Acetyl-ACP => CO2 + ACP + Acetoacetyl-ACP  (cytosol)
   Genes: BCPNCO_10345 or BCPNCO_18235 or BCPNCO_18260 or BCPNCO_19560

18. acyl-[acyl-carrier-protein]:NAD+ oxidoreductase, EC 1.3.1.9
   H+ + NADH + trans-2,3-Dehydroacyl-[acyl-carrier protein] => NAD + Acyl-[acyl-carrier protein]  (cytosol)
   Genes: BCPNCO_02550

19. rxn07579, EC 1.3.1.9
   H+ + NADH + (2E)-Octadecenoyl-[acp] => NAD + Stearoyl-[acyl-carrier protein]  (cytosol)
   Genes: BCPNCO_02550

20. enoyl-[acyl-carrier-protein] reductase (NADH) (n-C12:1), EC 1.3.1.9
   H+ + NADH + trans-3-cis-5-dodecenoyl-[acyl-carrier protein] <=> NAD + cis-dodec-5-enoyl-[acyl-carrier protein]  (cytosol)
   Genes: BCPNCO_02550

21. enoyl-[acyl-carrier-protein] reductase (NADH) (n-C14:1), EC 1.3.1.9
   H+ + NADH + trans-3-cis-7-myristoleoyl-[acyl-carrier protein] <=> NAD + Tetradecenoyl-ACP  (cytosol)
   Genes: BCPNCO_02550

22. trans hexadecenoyl-[acp] reductase, EC 1.3.1.9
   H+ + NADH + (2E)-Hexadecenoyl-[acp] => NAD + Palmitoyl-ACP  (cytosol)
   Genes: BCPNCO_02550

23. enoyl-[acyl-carrier-protein] reductase (NADH) (n-C16:1), EC 1.3.1.9
   H+ + NADH + trans-3-cis-9-palmitoleoyl-[acyl-carrier protein] <=> NAD + Hexadecenoyl-ACP  (cytosol)
   Genes: BCPNCO_02550

24. enoyl-[acyl-carrier-protein] reductase (NADH) (n-C18:1), EC 1.3.1.9
   H+ + NADH + trans-3-cis-11-vacceoyl-[acyl-carrier protein] <=> NAD + Octadecenoyl-ACP  (cytosol)
   Genes: BCPNCO_02550